Naphthalene degradation - Acinetobacter baumannii AB307-0294
KEGG pathway abb00626
Organism: Acinetobacter baumannii AB307-0294 (Prokaryotes > Bacteria > other Gammaproteobacteria > Acinetobacter)
The steps and any description are KEGG's general ones. This genome's genes are matched to them by orthology.
Class: Metabolism > Xenobiotics biodegradation and metabolism

## Reactions
1-Hydroxymethylnaphthalene => 1-Naphthaldehyde. 1-Hydroxymethylnaphthalene + NAD+ <=> 1-Naphthaldehyde + NADH + H+ (R06917, EC 1.1.1.1). Catalysed by S-(hydroxymethyl)glutathione dehydrogenase / alcohol dehydrogenase: frmA (ABBFA_01698); alcohol dehydrogenase: dhaT_2 (ABBFA_01347).
(2-Naphthyl)methanol => 2-Naphthaldehyde. (2-Naphthyl)methanol + NAD+ <=> 2-Naphthaldehyde + NADH + H+ (R06927, EC 1.1.1.1). Catalysed by S-(hydroxymethyl)glutathione dehydrogenase / alcohol dehydrogenase: frmA; alcohol dehydrogenase: dhaT_2.

## Compounds on the reference map, across all species
Catechol; Succinyl-CoA; 2,5-Dihydroxybenzoate; Salicylate; Naphthalene; (2-Naphthyl)methanol; 2,3-Dihydroxytoluene; Naphthalene-1,2-diol; 1-Hydroxy-2-naphthoate; cis-1,2-Dihydronaphthalene-1,2-diol; Salicylaldehyde; trans-o-Hydroxybenzylidenepyruvate; 2-Hydroxychromene-2-carboxylate; 4-Methylcatechol; 1-Methylnaphthalene; cis-1,2-Dihydroxy-1,2-dihydro-8-methylnaphthalene; 1,2-Dihydroxy-8-methylnaphthalene; 2-Hydroxy-8-methylchromene-2-carboxylate; 2-Hydroxy-3-methylbenzalpyruvate; 3-Methylsalicylaldehyde; 3-Methylsalicylate; 1-Hydroxymethylnaphthalene; 1-Naphthaldehyde; 1-Naphthoic acid; cis-1,2-Dihydroxy-1,2-dihydro-8-carboxynaphthalene; 1,2-Dihydroxy-8-carboxynaphthalene; 2-Carboxy-2-hydroxy-8-carboxychromene; 2-Hydroxy-3-carboxybenzalpyruvate; 3-Formylsalicylic acid; 2-Hydroxyisophthalic acid; 2-Methylnaphthalene; 2-Naphthaldehyde; 4-Formylsalicylic acid; 2-Naphthoic acid; cis-1,2-Dihydroxy-1,2-dihydro-7-methylnaphthalene; 4-Methylsalicylate; cis-1,2-Dihydroxy-1,2-dihydro-7-hydroxymethylnaphthalene; 1,2-Dihydroxy-7-hydroxymethylnaphthalene; 2-Hydroxy-7-hydroxymethylchromene-2-carboxylate; 2-Hydroxy-4-hydroxymethylbenzalpyruvate; 4-Hydroxymethylsalicylaldehyde; 4-Hydroxymethylsalicylate; 4-Hydroxymethylcatechol; 5,6,7,8-Tetrahydro-2-naphthoic acid; cis-2-Carboxycyclohexyl-acetic acid; Decahydro-2-naphthoic acid; Tetralin; 2-Naphtylmethylsuccinic acid; Naphthyl-2-methyl-succinyl-CoA; Naphthyl-2-methylene-succinyl-CoA; Naphthyl-2-hydroxymethyl-succinyl CoA; Naphthyl-2-oxomethyl-succinyl-CoA; 2-Naphthoyl-CoA; 1,6-Naphthalenedisulfonic acid; 2,6-Naphthalenedisulfonic acid; 1,2-Dihydroxynaphthalene-6-sulfonate; (Z)-4-(2-Hydroxy-5-sulfonatophenyl)-2-oxo-3-butenoate; 5-Sulfosalicylate; 1-Naphthalenesulfonic acid; 2-Naphthalenesulfonic acid
